Valine, leucine, and isoleucine metabolism in an organism or community that the file does not name
Subsystem of SRR9220087.asm1 (Gibbons-Lab/2021_microbiome_course_data), a genome-scale metabolic model of an organism or community that the file does not name. It holds 20 reactions and 8 genes.
The model file names no subsystems; reactions are grouped by the subsystem or pathway that their identifiers have in BiGG, VMH, KEGG or MetaCyc, so a group may be only a fragment of its pathway.

- 2 Isobutyryl-CoA + O2 => 2 2-Methylprop-2-enoyl-CoA + 2 H2O in the cytosol. Acyl CoA dehydrogenase  isobutyryl CoA (EC 1.3.99.2), no gene assigned.
- 3-Hydroxy-2-methylpropanoate + NAD+ => H+ + (S)-Methylmalonate semialdehyde + NADH in the cytosol. 3-hydroxyisobutyrate dehydrogenase (EC 1.1.1.35), encoded by k141_52_57.
- L-Alanine + (S)-Methylmalonate semialdehyde <=> L-3-Amino-isobutanoate + Pyruvate in the cytosol. L 3 aminoisobutyrate transaminase, no gene assigned.
- 3-Methyl-2-oxobutanoate + L-Alanine <=> Pyruvate + L-Valine in the cytosol. Valine-pyruvate aminotransferase (EC 2.6.1.66), encoded by k141_74_51.
- 2-Oxobutanoate + H+ + Pyruvate => (S)-2-Aceto-2-hydroxybutanoate + CO2 in the cytosol. 2-aceto-2-hydroxybutanoate synthase (EC 2.2.1.6), no gene assigned.
- H+ + 2 Pyruvate => (S)-2-Acetolactate + CO2 in the cytosol. Acetolactate synthase (EC 2.2.1.6), no gene assigned.
- (R)-2,3-Dihydroxy-3-methylbutanoate + NADP+ <=> (S)-2-Acetolactate + H+ + NADPH in the cytosol. Ketol-acid reductoisomerase (2,3-dihydroxy-3-methylbutanoate) (EC 1.1.1.383, 1.1.1.86), no gene assigned.
- 2-Oxoglutarate + L-Valine <=> 3-Methyl-2-oxobutanoate + L-Glutamate in the cytosol. Valine transaminase (EC 2.6.1.42, 2.6.1.6), encoded by k141_10_28 or k141_46_41.
- 3-Methyl-2-oxobutanoate + Acetyl-CoA + H2O => 3-Carboxy-3-hydroxy-4-methylpentanoate + CoA + H+ in the cytosol. 2-isopropylmalate synthase (EC 2.3.3.13), no gene assigned.
- 2-Isopropylmaleate + H2O <=> 3-Carboxy-3-hydroxy-4-methylpentanoate in the cytosol. 2-isopropylmalate hydratase (EC 4.2.1.33), no gene assigned.
- 2-Oxoglutarate + L-Isoleucine <=> (S)-3-Methyl-2-oxopentanoate + L-Glutamate in the cytosol. Isoleucine transaminase (EC 2.6.1.42), encoded by k141_46_41.
- 2-Oxoglutarate + L-Leucine <=> 4-Methyl-2-oxopentanoate + L-Glutamate in the cytosol. Leucine transaminase (EC 2.6.1.42, 2.6.1.6, 2.6.1.67), encoded by k141_46_41.
- 2 methylbutyraldehyde + NADH <=> H+ + Isobutanol + NAD+ in the cytosol. IBHH, encoded by k141_11_6 or k141_63_30.
- 3-Carboxy-2-hydroxy-4-methylpentanoate + NAD+ => 3-Carboxy-4-methyl-2-oxopentanoate + H+ + NADH in the cytosol. 3-isopropylmalate dehydrogenase (EC 1.1.1.85), encoded by k141_52_54.
- 3-Carboxy-4-methyl-2-oxopentanoate + H+ => 4-Methyl-2-oxopentanoate + CO2 in the cytosol. 2-Oxo-4-methyl-3-carboxypentanoate decarboxylation (EC 1.1.1.85), encoded by k141_52_54 (can also be spontaneous).
- 3-Carboxy-2-hydroxy-4-methylpentanoate <=> 2-Isopropylmaleate + H2O in the cytosol. 3-isopropylmalate dehydratase (EC 4.2.1.33), no gene assigned.
- 2-Methyl-3-oxopropanoate + CoA + NAD+ => CO2 + NADH + Propanoyl-CoA in the cytosol. Methylmalonate semialdehyde dehydrogenase (EC 1.2.1.27), no gene assigned.
- L-Threonine => 2-Oxobutanoate + Ammonium in the cytosol. L-threonine deaminase (EC 4.3.1.19), encoded by k141_16_19.
- (R)-2,3-Dihydroxy-3-methylbutanoate => 3-Methyl-2-oxobutanoate + H2O in the cytosol. Dihydroxy-acid dehydratase (2,3-dihydroxy-3-methylbutanoate) (EC 4.2.1.9), no gene assigned.
- (R)-2,3-Dihydroxy-3-methylpentanoate => (S)-3-Methyl-2-oxopentanoate + H2O in the cytosol. Dihydroxy-acid dehydratase (2,3-dihydroxy-3-methylpentanoate) (EC 4.2.1.9), no gene assigned.

Genes: k141_52_57, k141_11_6, k141_63_30, k141_46_41, k141_52_54, k141_16_19, k141_10_28, k141_74_51